Thiamine metabolism in Bacteroides salyersiae (metagenomic species pangenome msp_0037)
Subsystem of Gut microbiome atlas model msp_0037, a genome-scale metabolic model of Bacteroides salyersiae (metagenomic species pangenome msp_0037). It holds 12 reactions.
The model file names no subsystems; reactions are grouped by the subsystem or pathway that their identifiers have in BiGG, VMH, KEGG or MetaCyc, so a group may be only a fragment of its pathway.

1. 1-Deoxy-D-xylulose-5-phosphate pyruvate-lyase (carboxylating), EC 2.2.1.7
   Pyruvate + H+ + Glyceraldehyde3-phosphate -> CO2 + 1-deoxy-D-xylulose5-phosphate  (cytosol)

2. L-cysteine:[ThiI] sulfurtransferase, EC 2.8.1.7
   L-Cysteine + C15811 <-> L-Alanine + C15812  (cytosol)

3. Thiamin diphosphate phosphohydrolase, EC 3.6.1.15
   H2O + TPP -> Phosphate + H+ + Thiamine phosphate  (cytosol)

4. ATP:thiamin-phosphate phosphotransferase, EC 2.7.4.16
   ATP + Thiamine phosphate <-> ADP + TPP  (cytosol)

5. ATP:thiamin pyrophosphotransferase, EC 2.7.4.15, 2.7.6.2
   ATP + TPP <-> ADP + Thiamin triphosphate  (cytosol)

6. thiamin phosphatase, extracellular, EC 3.1.3.-, 3.1.3.2
   H2O + Thiamine phosphate -> Phosphate + H+ + Thiamin  (cytosol)

7. ATP:thiamin pyrophosphotransferase, EC 2.7.6.2
   ATP + Thiamin -> AMP + TPP  (cytosol)

8. Thiamin hydrolase, EC 3.5.99.2
   H2O + Thiamin -> H+ + Toxopyrimidine + 4-Methyl-5--2-hydroxyethyl-thiazole  (cytosol)

9. ATP:4-amino-5-hydroxymethyl-2-methylpyrimidine 5-phosphotransferase, EC 2.7.1.49
   ATP + Toxopyrimidine -> ADP + 4-Amino-5-phosphomethyl-2-methylpyrimidine  (cytosol)

10. ATP:4-amino-2-methyl-5-phosphomethylpyrimidine phosphotransferase, EC 2.7.4.7
   ATP + 4-Amino-5-phosphomethyl-2-methylpyrimidine <-> ADP + 4-Amino-2-methyl-5-diphosphomethylpyrimidine  (cytosol)

11. 2-Methyl-4-amino-5-hydroxymethylpyrimidine-diphosphate:4-methyl-5-, EC 2.5.1.3
   H+ + 4-Methyl-5--2-phosphoethyl-thiazole + 4-Amino-2-methyl-5-diphosphomethylpyrimidine <-> PPi + Thiamine phosphate  (cytosol)

12. ATP:4-methyl-5-(2-hydroxyethyl)-thiazole 2-phosphotransferase, EC 2.7.1.50
   ATP + 4-Methyl-5--2-hydroxyethyl-thiazole -> ADP + 4-Methyl-5--2-phosphoethyl-thiazole  (cytosol)